Glyoxylate and dicarboxylate metabolism in Adlercreutzia equolifaciens
Subsystem of 446660.0 (lanl/friendlyNets), a genome-scale metabolic model of Adlercreutzia equolifaciens. It holds 3 reactions and 7 genes.
The model file names no subsystems; reactions are grouped by the subsystem or pathway that their identifiers have in BiGG, VMH, KEGG or MetaCyc, so a group may be only a fragment of its pathway.

- Tartrate => H2O + Oxaloacetate in the cytosol. (R,R)-tartrate hydro-lyase (oxaloacetate-forming) (EC 4.2.1.32), encoded by WP_270358507.1 or WP_270358506.1.
- NAD + Formate => NADH + CO2 in the cytosol. Formate:NAD+ oxidoreductase (EC 1.17.1.9, 1.2.1.2), encoded by WP_270356560.1 or WP_270356190.1 or WP_270358339.1 or WP_270358338.1.
- 2-Phosphoglycolate + H2O => Glycolate + Phosphate in the cytosol. 2-Phosphoglycolate phosphohydrolase (EC 3.1.3.18), encoded by WP_270356572.1.

Genes: WP_270358507.1, WP_270358506.1, WP_270356560.1, WP_270356190.1, WP_270358339.1, WP_270358338.1, WP_270356572.1